Psychrobacter_sp_A1_bc48_testmultiplegenomes (TheMEMOLab/SalmonMicrobialGenomeAtlas_SMGA): Exchange and demand reactions
Organism: an organism or community that the file does not name
5 reactions.

Boundary reactions, cytosol, both ways: S-Adenosyl-4-methylthio-2-oxobutanoate.

Boundary reactions, extracellular space, both ways: Methane; L Cystine; Enterochelin; Fe-enterobactin.